# Metabolic pathways - Pseudomonas silesiensis (part 2 of 11)
KEGG pathway psil01100
Organism: Pseudomonas silesiensis (Prokaryotes > Bacteria > other Gammaproteobacteria > Pseudomonas)
Derived from the reference map by orthology, which does not show that the pathway is active here.

De novo purine biosynthesis, PRPP + glutamine => IMP (module M00048, complete in this genome)
Step 2: 5-Phosphoribosylamine <=> 5'-Phosphoribosylglycinamide. ATP + 5-Phosphoribosylamine + Glycine <=> ADP + Orthophosphate + 5'-Phosphoribosylglycinamide (R04144, EC 6.3.4.13). Catalysed by phosphoribosylamine---glycine ligase: PMA3_02530.
Step 3: 5'-Phosphoribosylglycinamide <=> 5'-Phosphoribosyl-N-formylglycinamide. 10-Formyltetrahydrofolate + 5'-Phosphoribosylglycinamide <=> Tetrahydrofolate + 5'-Phosphoribosyl-N-formylglycinamide (R04325, EC 2.1.2.2). Catalysed by phosphoribosylglycinamide formyltransferase 1: PMA3_21155. Alternatively: Formate + ATP + 5'-Phosphoribosylglycinamide <=> ADP + Orthophosphate + 5'-Phosphoribosyl-N-formylglycinamide (R06974, EC 6.3.1.21). Catalysed by phosphoribosylglycinamide formyltransferase 2: purT (PMA3_04430).
Step 4: 5'-Phosphoribosyl-N-formylglycinamide <=> 2-(Formamido)-N1-(5'-phosphoribosyl)acetamidine. ATP + 5'-Phosphoribosyl-N-formylglycinamide + L-Glutamine + H2O <=> ADP + Orthophosphate + 2-(Formamido)-N1-(5'-phosphoribosyl)acetamidine + L-Glutamate (R04463, EC 6.3.5.3). Catalysed by phosphoribosylformylglycinamidine synthase: PMA3_04395.
Step 5: 2-(Formamido)-N1-(5'-phosphoribosyl)acetamidine <=> Aminoimidazole ribotide. ATP + 2-(Formamido)-N1-(5'-phosphoribosyl)acetamidine <=> ADP + Orthophosphate + Aminoimidazole ribotide (R04208, EC 6.3.3.1). Catalysed by phosphoribosylformylglycinamidine cyclo-ligase: PMA3_21150.
Step 6: Aminoimidazole ribotide <=> 5-Carboxyamino-1-(5-phospho-D-ribosyl)imidazole. ATP + Aminoimidazole ribotide + HCO3- <=> ADP + Orthophosphate + 5-Carboxyamino-1-(5-phospho-D-ribosyl)imidazole (R07404, EC 6.3.4.18). Catalysed by 5-(carboxyamino)imidazole ribonucleotide synthase: PMA3_29715.
Step 7: 5-Carboxyamino-1-(5-phospho-D-ribosyl)imidazole <=> 1-(5-Phospho-D-ribosyl)-5-amino-4-imidazolecarboxylate (R07405, EC 5.4.99.18). Catalysed by 5-(carboxyamino)imidazole ribonucleotide mutase: PMA3_29720.
Step 8: 1-(5-Phospho-D-ribosyl)-5-amino-4-imidazolecarboxylate <=> 1-(5'-Phosphoribosyl)-5-amino-4-(N-succinocarboxamide)-imidazole. ATP + 1-(5-Phospho-D-ribosyl)-5-amino-4-imidazolecarboxylate + L-Aspartate <=> ADP + Orthophosphate + 1-(5'-Phosphoribosyl)-5-amino-4-(N-succinocarboxamide)-imidazole (R04591, EC 6.3.2.6). Catalysed by phosphoribosylaminoimidazole-succinocarboxamide synthase: PMA3_22465.
Step 9: 1-(5'-Phosphoribosyl)-5-amino-4-(N-succinocarboxamide)-imidazole <=> 1-(5'-Phosphoribosyl)-5-amino-4-imidazolecarboxamide. 1-(5'-Phosphoribosyl)-5-amino-4-(N-succinocarboxamide)-imidazole <=> Fumarate + 1-(5'-Phosphoribosyl)-5-amino-4-imidazolecarboxamide (R04559, EC 4.3.2.2). Catalysed by adenylosuccinate lyase: PMA3_19625.
Step 10: 1-(5'-Phosphoribosyl)-5-amino-4-imidazolecarboxamide <=> 1-(5'-Phosphoribosyl)-5-formamido-4-imidazolecarboxamide. 10-Formyltetrahydrofolate + 1-(5'-Phosphoribosyl)-5-amino-4-imidazolecarboxamide <=> Tetrahydrofolate + 1-(5'-Phosphoribosyl)-5-formamido-4-imidazolecarboxamide (R04560, EC 2.1.2.3). Catalysed by phosphoribosylaminoimidazolecarboxamide formyltransferase / IMP cyclohydrolase: purH (PMA3_02535).
Step 11: 1-(5'-Phosphoribosyl)-5-formamido-4-imidazolecarboxamide <=> IMP. IMP + H2O <=> 1-(5'-Phosphoribosyl)-5-formamido-4-imidazolecarboxamide (R01127, EC 3.5.4.10). Catalysed by phosphoribosylaminoimidazolecarboxamide formyltransferase / IMP cyclohydrolase: purH.

Pentose phosphate pathway (Pentose phosphate cycle) (module M00004, complete in this genome)
Step 1: beta-D-Glucose 6-phosphate <=> D-Glucono-1,5-lactone 6-phosphate. beta-D-Glucose 6-phosphate + NADP+ <=> D-Glucono-1,5-lactone 6-phosphate + NADPH + H+ (R02736, EC 1.1.1.363, 1.1.1.49). Catalysed by glucose-6-phosphate 1-dehydrogenase: PMA3_13190, PMA3_23040. Alternatively: beta-D-Glucose 6-phosphate + NAD+ <=> D-Glucono-1,5-lactone 6-phosphate + NADH + H+ (R10907, EC 1.1.1.363). Catalysed by glucose-6-phosphate 1-dehydrogenase: PMA3_13190, PMA3_23040.
Step 2: D-Glucono-1,5-lactone 6-phosphate <=> 6-Phospho-D-gluconate. D-Glucono-1,5-lactone 6-phosphate + H2O <=> 6-Phospho-D-gluconate (R02035, EC 3.1.1.31). Catalysed by 6-phosphogluconolactonase: PMA3_23035; 6-phosphogluconolactonase: PMA3_15225.
Step 3: 6-Phospho-D-gluconate <=> D-Ribulose 5-phosphate. 6-Phospho-D-gluconate + NADP+ <=> D-Ribulose 5-phosphate + CO2 + NADPH + H+ (R01528, EC 1.1.1.44). Catalysed by 6-phosphogluconate dehydrogenase: PMA3_13185. Alternatively: 6-Phospho-D-gluconate + NAD+ <=> D-Ribulose 5-phosphate + CO2 + NADH + H+ (R10221, EC 1.1.1.343). Catalysed by 6-phosphogluconate dehydrogenase: PMA3_13185.
Step 4: D-Ribulose 5-phosphate <=> D-Xylulose 5-phosphate (R01529, EC 5.1.3.1). Catalysed by ribulose-phosphate 3-epimerase: PMA3_27480.
Step 5: From the product of step 3: D-Ribulose 5-phosphate <=> D-Ribose 5-phosphate. D-Ribose 5-phosphate <=> D-Ribulose 5-phosphate (R01056, EC 5.3.1.6). Catalysed by ribose 5-phosphate isomerase A: PMA3_28760.
Step 6: D-Ribose 5-phosphate + D-Xylulose 5-phosphate <=> Sedoheptulose 7-phosphate + D-Glyceraldehyde 3-phosphate. Sedoheptulose 7-phosphate + D-Glyceraldehyde 3-phosphate <=> D-Ribose 5-phosphate + D-Xylulose 5-phosphate (R01641, EC 2.2.1.1). Catalysed by transketolase: PMA3_08780, PMA3_08785, PMA3_28195.
Step 7: Sedoheptulose 7-phosphate + D-Glyceraldehyde 3-phosphate <=> D-Erythrose 4-phosphate + D-Fructose 6-phosphate (R08575, EC 2.2.1.2). Catalysed by transaldolase: PMA3_08750.
Step 8: D-Erythrose 4-phosphate + D-Xylulose 5-phosphate <=> D-Fructose 6-phosphate + D-Glyceraldehyde 3-phosphate. D-Fructose 6-phosphate + D-Glyceraldehyde 3-phosphate <=> D-Erythrose 4-phosphate + D-Xylulose 5-phosphate (R01067, EC 2.2.1.1). Catalysed by transketolase: PMA3_08780, PMA3_08785, PMA3_28195.
Step 9: D-Fructose 6-phosphate <=> alpha-D-Glucose 6-phosphate. alpha-D-Glucose 6-phosphate <=> D-Fructose 6-phosphate (R13199, EC 5.3.1.9). Catalysed by glucose-6-phosphate isomerase: PMA3_03445, PMA3_18175.
Step 10: alpha-D-Glucose 6-phosphate <=> beta-D-Glucose 6-phosphate (R02739, EC 5.1.3.15, 5.3.1.9). Catalysed by glucose-6-phosphate 1-epimerase: PMA3_29700; glucose-6-phosphate isomerase: PMA3_03445, PMA3_18175.

Valine/isoleucine biosynthesis, pyruvate => valine / 2-oxobutanoate => isoleucine (module M00019, complete in this genome)
Step 1: Pyruvate <=> (S)-2-Acetolactate. (S)-2-Acetolactate + CO2 <=> 2 Pyruvate (R00226, EC 2.2.1.6). Catalysed by acetolactate synthase I/II/III large subunit: PMA3_03575, PMA3_18855, PMA3_19210, PMA3_23515; acetolactate synthase I/III small subunit: ilvH (PMA3_03580).
Step 2: (S)-2-Acetolactate <=> 3-Hydroxy-3-methyl-2-oxobutanoic acid (R05071, EC 1.1.1.86). Catalysed by ketol-acid reductoisomerase: PMA3_03585.
Step 3: 3-Hydroxy-3-methyl-2-oxobutanoic acid => (R)-2,3-Dihydroxy-3-methylbutanoate. (R)-2,3-Dihydroxy-3-methylbutanoate + NADP+ <=> 3-Hydroxy-3-methyl-2-oxobutanoic acid + NADPH + H+ (R04440, EC 1.1.1.86). Catalysed by ketol-acid reductoisomerase: PMA3_03585.
- Alternative to steps 2-3: (S)-2-Acetolactate => (R)-2,3-Dihydroxy-3-methylbutanoate. (R)-2,3-Dihydroxy-3-methylbutanoate + NADP+ <=> (S)-2-Acetolactate + NADPH + H+ (R04439, EC 1.1.1.86). Catalysed by ketol-acid reductoisomerase: PMA3_03585.
Step 4: (R)-2,3-Dihydroxy-3-methylbutanoate <=> 3-Methyl-2-oxobutanoic acid. (R)-2,3-Dihydroxy-3-methylbutanoate <=> 3-Methyl-2-oxobutanoic acid + H2O (R04441, EC 4.2.1.9). Catalysed by dihydroxy-acid dehydratase: PMA3_17090, PMA3_28635.
Step 5: 3-Methyl-2-oxobutanoic acid <=> L-Valine. L-Valine + 2-Oxoglutarate <=> 3-Methyl-2-oxobutanoic acid + L-Glutamate (R01214, EC 2.6.1.42). Catalysed by branched-chain amino acid aminotransferase: PMA3_15780, PMA3_24430.
Step 6: New starting compound: 2-Oxobutanoate <=> (S)-2-Aceto-2-hydroxybutanoate. Pyruvate + 2-Oxobutanoate <=> (S)-2-Aceto-2-hydroxybutanoate + CO2 (R08648, EC 2.2.1.6). Catalysed by acetolactate synthase I/II/III large subunit: PMA3_03575, PMA3_18855, PMA3_19210, PMA3_23515; acetolactate synthase I/III small subunit: ilvH.
Step 7: (S)-2-Aceto-2-hydroxybutanoate <=> (R)-3-Hydroxy-3-methyl-2-oxopentanoate (R05069, EC 1.1.1.86). Catalysed by ketol-acid reductoisomerase: PMA3_03585.
Step 8: (R)-3-Hydroxy-3-methyl-2-oxopentanoate => (R)-2,3-Dihydroxy-3-methylpentanoate. (R)-2,3-Dihydroxy-3-methylpentanoate + NADP+ <=> (R)-3-Hydroxy-3-methyl-2-oxopentanoate + NADPH + H+ (R05068, EC 1.1.1.86). Catalysed by ketol-acid reductoisomerase: PMA3_03585.
Step 9: (R)-2,3-Dihydroxy-3-methylpentanoate <=> (S)-3-Methyl-2-oxopentanoic acid. (R)-2,3-Dihydroxy-3-methylpentanoate <=> (S)-3-Methyl-2-oxopentanoic acid + H2O (R05070, EC 4.2.1.9). Catalysed by dihydroxy-acid dehydratase: PMA3_17090, PMA3_28635.
Step 10: (S)-3-Methyl-2-oxopentanoic acid <=> L-Isoleucine. L-Isoleucine + 2-Oxoglutarate <=> (S)-3-Methyl-2-oxopentanoic acid + L-Glutamate (R02199, EC 2.6.1.42). Catalysed by branched-chain amino acid aminotransferase: PMA3_15780, PMA3_24430.

Heme biosynthesis, plants and bacteria, glutamate => heme (module M00121, complete in this genome)
Step 1: L-Glutamate <=> L-Glutamyl-tRNA(Glu). tRNA(Glu) + L-Glutamate + ATP <=> L-Glutamyl-tRNA(Glu) + Diphosphate + AMP (R05578, EC 6.1.1.17). Catalysed by glutamyl-tRNA synthetase: PMA3_08905.
Step 2: L-Glutamyl-tRNA(Glu) <=> (S)-4-Amino-5-oxopentanoate. L-Glutamyl-tRNA(Glu) + NADPH + H+ <=> (S)-4-Amino-5-oxopentanoate + tRNA(Glu) + NADP+ (R04109, EC 1.2.1.70). Catalysed by glutamyl-tRNA reductase: PMA3_03760.
Step 3: (S)-4-Amino-5-oxopentanoate <=> 5-Aminolevulinate. 5-Aminolevulinate <=> (S)-4-Amino-5-oxopentanoate (R02272, EC 5.4.3.8). Catalysed by glutamate-1-semialdehyde 2,1-aminomutase: PMA3_02730.
Step 4: 5-Aminolevulinate <=> Porphobilinogen. 2 5-Aminolevulinate <=> Porphobilinogen + 2 H2O (R00036, EC 4.2.1.24). Catalysed by porphobilinogen synthase: PMA3_29125.
Step 5: Porphobilinogen <=> Hydroxymethylbilane. 4 Porphobilinogen + H2O <=> Hydroxymethylbilane + 4 Ammonia (R00084, EC 2.5.1.61). Catalysed by hydroxymethylbilane synthase: PMA3_29210.
Step 6: Hydroxymethylbilane <=> Uroporphyrinogen III. Hydroxymethylbilane <=> Uroporphyrinogen III + H2O (R03165, EC 4.2.1.75). Catalysed by uroporphyrinogen-III synthase: PMA3_29205.
Step 7: Uroporphyrinogen III <=> Coproporphyrinogen III. Uroporphyrinogen III <=> Coproporphyrinogen III + 4 CO2 (R03197, EC 4.1.1.37). Catalysed by uroporphyrinogen decarboxylase: hemE (PMA3_01535).
Step 8: Coproporphyrinogen III <=> Protoporphyrinogen IX. Coproporphyrinogen III + Oxygen <=> Protoporphyrinogen IX + 2 CO2 + 2 H2O (R03220, EC 1.3.3.3). Catalysed by coproporphyrinogen III oxidase: PMA3_30175. Alternatively: Coproporphyrinogen III + 2 S-Adenosyl-L-methionine <=> Protoporphyrinogen IX + 2 CO2 + 2 L-Methionine + 2 5'-Deoxyadenosine (R06895, EC 1.3.98.3). Catalysed by oxygen-independent coproporphyrinogen III oxidase: PMA3_07485, PMA3_16395, PMA3_16400.
Step 9: Protoporphyrinogen IX <=> Protoporphyrin. Protoporphyrinogen IX + 3 Acceptor <=> Protoporphyrin + 3 Reduced acceptor (R12605, EC 1.3.99.-). Catalysed by protoporphyrinogen IX oxidase: PMA3_27405.
Step 10: Protoporphyrin <=> Heme. Protoporphyrin + Fe2+ <=> Heme + 2 H+ (R00310, EC 4.98.1.1). Catalysed by protoporphyrin/coproporphyrin ferrochelatase: PMA3_03830.

Lysine biosynthesis, succinyl-DAP pathway, aspartate => lysine (module M00016, complete in this genome)
Step 1: L-Aspartate <=> 4-Phospho-L-aspartate. ATP + L-Aspartate <=> ADP + 4-Phospho-L-aspartate (R00480, EC 2.7.2.4). Catalysed by aspartate kinase: PMA3_05670.
Step 2: 4-Phospho-L-aspartate <=> L-Aspartate 4-semialdehyde. L-Aspartate 4-semialdehyde + Orthophosphate + NADP+ <=> 4-Phospho-L-aspartate + NADPH + H+ (R02291, EC 1.2.1.11). Catalysed by aspartate-semialdehyde dehydrogenase: PMA3_09025.
Step 3: L-Aspartate 4-semialdehyde <=> (2S,4S)-4-Hydroxy-2,3,4,5-tetrahydrodipicolinate. L-Aspartate 4-semialdehyde + Pyruvate <=> (2S,4S)-4-Hydroxy-2,3,4,5-tetrahydrodipicolinate + H2O (R10147, EC 4.3.3.7). Catalysed by 4-hydroxy-tetrahydrodipicolinate synthase: PMA3_09605, PMA3_10245, PMA3_14315, PMA3_19345, PMA3_22480.
Step 4: (2S,4S)-4-Hydroxy-2,3,4,5-tetrahydrodipicolinate <=> 2,3,4,5-Tetrahydrodipicolinate. 2,3,4,5-Tetrahydrodipicolinate + NAD+ + H2O <=> (2S,4S)-4-Hydroxy-2,3,4,5-tetrahydrodipicolinate + NADH + H+ (R04198, EC 1.17.1.8). Catalysed by 4-hydroxy-tetrahydrodipicolinate reductase: PMA3_25550. Alternatively: 2,3,4,5-Tetrahydrodipicolinate + NADP+ + H2O <=> (2S,4S)-4-Hydroxy-2,3,4,5-tetrahydrodipicolinate + NADPH + H+ (R04199, EC 1.17.1.8). Catalysed by 4-hydroxy-tetrahydrodipicolinate reductase: PMA3_25550.
Step 5: 2,3,4,5-Tetrahydrodipicolinate <=> N-Succinyl-2-L-amino-6-oxoheptanedioate. Succinyl-CoA + 2,3,4,5-Tetrahydrodipicolinate + H2O <=> CoA + N-Succinyl-2-L-amino-6-oxoheptanedioate (R04365, EC 2.3.1.117). Catalysed by 2,3,4,5-tetrahydropyridine-2,6-dicarboxylate N-succinyltransferase: PMA3_04790.
Step 6: N-Succinyl-2-L-amino-6-oxoheptanedioate <=> N-Succinyl-LL-2,6-diaminoheptanedioate. N-Succinyl-LL-2,6-diaminoheptanedioate + 2-Oxoglutarate <=> N-Succinyl-2-L-amino-6-oxoheptanedioate + L-Glutamate (R04475, EC 2.6.1.17). Catalysed by acetylornithine/N-succinyldiaminopimelate aminotransferase: PMA3_27725; N-succinyldiaminopimelate aminotransferase: PMA3_04805.
Step 7: N-Succinyl-LL-2,6-diaminoheptanedioate <=> LL-2,6-Diaminoheptanedioate. N-Succinyl-LL-2,6-diaminoheptanedioate + H2O <=> Succinate + LL-2,6-Diaminoheptanedioate (R02734, EC 3.5.1.18). Catalysed by succinyl-diaminopimelate desuccinylase: PMA3_04765.
Step 8: LL-2,6-Diaminoheptanedioate <=> meso-2,6-Diaminoheptanedioate (R02735, EC 5.1.1.7). Catalysed by diaminopimelate epimerase: PMA3_19975, PMA3_29265.
Step 9: meso-2,6-Diaminoheptanedioate <=> L-Lysine. meso-2,6-Diaminoheptanedioate <=> L-Lysine + CO2 (R00451, EC 4.1.1.20). Catalysed by diaminopimelate decarboxylase: PMA3_09125, PMA3_29260.

Methionine biosynthesis, aspartate => homoserine => methionine (module M00017, complete in this genome)
Step 1: L-Aspartate <=> 4-Phospho-L-aspartate. Reaction R00480 (PMA3_05670), as in step 1 of module M00016.
Step 2: 4-Phospho-L-aspartate <=> L-Aspartate 4-semialdehyde. Reaction R02291 (PMA3_09025), as in step 2 of module M00016.
Step 3: L-Aspartate 4-semialdehyde <=> L-Homoserine. L-Homoserine + NAD+ <=> L-Aspartate 4-semialdehyde + NADH + H+ (R01773, EC 1.1.1.3). Catalysed by homoserine dehydrogenase: PMA3_04485, PMA3_09630, PMA3_26355. Alternatively: L-Homoserine + NADP+ <=> L-Aspartate 4-semialdehyde + NADPH + H+ (R01775, EC 1.1.1.3). Catalysed by homoserine dehydrogenase: PMA3_04485, PMA3_09630, PMA3_26355.
Step 4: L-Homoserine <=> O-Succinyl-L-homoserine. Succinyl-CoA + L-Homoserine <=> CoA + O-Succinyl-L-homoserine (R01777, EC 2.3.1.46). Catalysed by homoserine O-acetyltransferase/O-succinyltransferase: metX (PMA3_28465).
Step 5: O-Succinyl-L-homoserine <=> L-Cystathionine. O-Succinyl-L-homoserine + L-Cysteine <=> L-Cystathionine + Succinate (R03260, EC 2.5.1.48). Catalysed by cystathionine gamma-synthase: PMA3_26380.
Step 6: From the product of step 3: L-Homoserine <=> O-Phospho-L-homoserine. ATP + L-Homoserine <=> ADP + O-Phospho-L-homoserine (R01771, EC 2.7.1.39). Catalysed by phosphoserine / homoserine phosphotransferase: thrH (PMA3_20515); homoserine kinase type II: PMA3_00015.
Step 7: O-Phospho-L-homoserine <=> L-Cystathionine. Reaction R13363. No gene is listed for this step.
Step 8: L-Cystathionine <=> L-Homocysteine. L-Cystathionine + H2O <=> L-Homocysteine + Ammonia + Pyruvate (R01286, EC 4.4.1.13). Catalysed by cysteine-S-conjugate beta-lyase: PMA3_13835.
Step 9: L-Homocysteine <=> L-Methionine. 5-Methyltetrahydrofolate + L-Homocysteine <=> Tetrahydrofolate + L-Methionine (R00946, EC 2.1.1.13). Catalysed by 5-methyltetrahydrofolate--homocysteine methyltransferase: PMA3_12230. Alternatively: 5-Methyltetrahydropteroyltri-L-glutamate + L-Homocysteine <=> Tetrahydropteroyltri-L-glutamate + L-Methionine (R04405, EC 2.1.1.14). Catalysed by 5-methyltetrahydropteroyltriglutamate--homocysteine methyltransferase: PMA3_23860.

Cobalamin biosynthesis, cobyrinate a,c-diamide => cobalamin (module M00122, complete in this genome)
Step 1: Cob(II)yrinate a,c diamide <=> Adenosyl cobyrinate a,c diamide. 2 ATP + 2 Cob(II)yrinate a,c diamide + [Reduced NADPH---hemoprotein reductase] <=> 2 Triphosphate + 2 Adenosyl cobyrinate a,c diamide + [Oxidized NADPH---hemoprotein reductase] (R12184, EC 2.5.1.17). Catalysed by cob(I)alamin adenosyltransferase: PMA3_23315; cob(I)alamin adenosyltransferase: PMA3_21110.
Step 2: Adenosyl cobyrinate a,c diamide <=> Adenosyl cobyrinate hexaamide. Adenosyl cobyrinate a,c diamide + 4 L-Glutamine + 4 ATP + 4 H2O <=> Adenosyl cobyrinate hexaamide + 4 L-Glutamate + 4 Orthophosphate + 4 ADP (R05225, EC 6.3.5.10). Catalysed by adenosylcobyric acid synthase: PMA3_21085.
Step 3: Adenosyl cobyrinate hexaamide <=> Adenosyl cobinamide. ATP + Adenosyl cobyrinate hexaamide + (R)-1-Aminopropan-2-ol <=> ADP + Orthophosphate + Adenosyl cobinamide (R07302, EC 6.3.1.10). Catalysed by cobalamin biosynthesis protein CobC: PMA3_21090; adenosylcobinamide-phosphate synthase: PMA3_21095.
Step 4: Adenosyl cobinamide <=> Adenosyl cobinamide phosphate. Adenosyl cobinamide + ATP <=> Adenosyl cobinamide phosphate + ADP (R05221, EC 2.7.1.156). Catalysed by adenosylcobinamide kinase / adenosylcobinamide-phosphate guanylyltransferase: PMA3_21080. Alternatively: Adenosyl cobinamide + GTP <=> Adenosyl cobinamide phosphate + GDP (R06558, EC 2.7.1.156). Catalysed by adenosylcobinamide kinase / adenosylcobinamide-phosphate guanylyltransferase: PMA3_21080.
- Alternative to steps 3-4: Adenosyl cobyrinate hexaamide <=> Adenosyl cobinamide phosphate. Adenosyl cobyrinate hexaamide + D-1-Aminopropan-2-ol O-phosphate + ATP <=> Adenosyl cobinamide phosphate + ADP + Orthophosphate (R06529, EC 6.3.1.10). Catalysed by cobalamin biosynthesis protein CobC: PMA3_21090; adenosylcobinamide-phosphate synthase: PMA3_21095.
Step 5: Adenosyl cobinamide phosphate <=> Adenosine-GDP-cobinamide. Adenosyl cobinamide phosphate + GTP <=> Adenosine-GDP-cobinamide + Diphosphate (R05222, EC 2.7.7.62). Catalysed by adenosylcobinamide kinase / adenosylcobinamide-phosphate guanylyltransferase: PMA3_21080.
Step 6: New starting compound: Dimethylbenzimidazole <=> N1-(5-Phospho-alpha-D-ribosyl)-5,6-dimethylbenzimidazole. Nicotinate D-ribonucleotide + Dimethylbenzimidazole <=> Nicotinate + N1-(5-Phospho-alpha-D-ribosyl)-5,6-dimethylbenzimidazole + H+ (R04148, EC 2.4.2.21). Catalysed by nicotinate-nucleotide--dimethylbenzimidazole phosphoribosyltransferase: PMA3_21075.
Step 7: N1-(5-Phospho-alpha-D-ribosyl)-5,6-dimethylbenzimidazole <=> alpha-Ribazole. N1-(5-Phospho-alpha-D-ribosyl)-5,6-dimethylbenzimidazole + H2O <=> alpha-Ribazole + Orthophosphate (R04594, EC 3.1.3.73). Catalysed by alpha-ribazole phosphatase: PMA3_21070.
Step 8: Adenosine-GDP-cobinamide + alpha-Ribazole <=> Cobamide coenzyme. Cobamide coenzyme + GMP <=> Adenosine-GDP-cobinamide + alpha-Ribazole (R05223, EC 2.7.8.26). Catalysed by adenosylcobinamide-GDP ribazoletransferase: PMA3_21065.

Pimeloyl-ACP biosynthesis, BioC-BioH pathway, malonyl-ACP => pimeloyl-ACP (module M00572, complete in this genome)
Step 1: Malonyl-[acyl-carrier protein] <=> Malonyl-[acp] methyl ester. S-Adenosyl-L-methionine + Malonyl-[acyl-carrier protein] <=> S-Adenosyl-L-homocysteine + Malonyl-[acp] methyl ester (R09543, EC 2.1.1.197). Catalysed by malonyl-CoA O-methyltransferase: PMA3_27755.
Step 2: Malonyl-[acp] methyl ester <=> 3-Ketoglutaryl-[acp] methyl ester. Malonyl-[acp] methyl ester + Malonyl-[acyl-carrier protein] <=> 3-Ketoglutaryl-[acp] methyl ester + CO2 + Acyl-carrier protein (R10115, EC 2.3.1.179, 2.3.1.41). Catalysed by 3-oxoacyl-[acyl-carrier-protein] synthase I: PMA3_01605, PMA3_05970; 3-oxoacyl-[acyl-carrier-protein] synthase II: PMA3_01590, PMA3_06260, PMA3_20815.
Step 3: 3-Ketoglutaryl-[acp] methyl ester <=> 3-Hydroxyglutaryl-[acp] methyl ester. 3-Ketoglutaryl-[acp] methyl ester + NADPH + H+ <=> 3-Hydroxyglutaryl-[acp] methyl ester + NADP+ (R10116, EC 1.1.1.100). Catalysed by 3-oxoacyl-[acyl-carrier protein] reductase: fabG, PMA3_11775, PMA3_11850, PMA3_14155, PMA3_14390, PMA3_14645, PMA3_14650, PMA3_20540, PMA3_26300.
Step 4: 3-Hydroxyglutaryl-[acp] methyl ester <=> Enoylglutaryl-[acp] methyl ester. 3-Hydroxyglutaryl-[acp] methyl ester <=> Enoylglutaryl-[acp] methyl ester + H2O (R10117, EC 4.2.1.59). Catalysed by 3-hydroxyacyl-[acyl-carrier-protein] dehydratase: PMA3_04875.
Step 5: Enoylglutaryl-[acp] methyl ester <=> Glutaryl-[acp] methyl ester. Enoylglutaryl-[acp] methyl ester + NADPH + H+ <=> Glutaryl-[acp] methyl ester + NADP+ (R10118, EC 1.3.1.10). Catalysed by enoyl-[acyl-carrier protein] reductase I: PMA3_15415.
Step 6: Glutaryl-[acp] methyl ester <=> 3-Ketopimeloyl-[acp] methyl ester. Glutaryl-[acp] methyl ester + Malonyl-[acyl-carrier protein] <=> 3-Ketopimeloyl-[acp] methyl ester + CO2 + Acyl-carrier protein (R10119, EC 2.3.1.179, 2.3.1.41). Catalysed by 3-oxoacyl-[acyl-carrier-protein] synthase I: PMA3_01605, PMA3_05970; 3-oxoacyl-[acyl-carrier-protein] synthase II: PMA3_01590, PMA3_06260, PMA3_20815.
Step 7: 3-Ketopimeloyl-[acp] methyl ester <=> 3-Hydroxypimeloyl-[acp] methyl ester. 3-Ketopimeloyl-[acp] methyl ester + NADPH + H+ <=> 3-Hydroxypimeloyl-[acp] methyl ester + NADP+ (R10120, EC 1.1.1.100). Catalysed by 3-oxoacyl-[acyl-carrier protein] reductase: fabG, PMA3_11775, PMA3_11850, PMA3_14155, PMA3_14390, PMA3_14645, PMA3_14650, PMA3_20540, PMA3_26300.
Step 8: 3-Hydroxypimeloyl-[acp] methyl ester <=> Enoylpimeloyl-[acp] methyl ester. 3-Hydroxypimeloyl-[acp] methyl ester <=> Enoylpimeloyl-[acp] methyl ester + H2O (R10121, EC 4.2.1.59). Catalysed by 3-hydroxyacyl-[acyl-carrier-protein] dehydratase: PMA3_04875.
Step 9: Enoylpimeloyl-[acp] methyl ester <=> Pimeloyl-[acyl-carrier protein] methyl ester. Enoylpimeloyl-[acp] methyl ester + NADPH + H+ <=> Pimeloyl-[acyl-carrier protein] methyl ester + NADP+ (R10122, EC 1.3.1.10). Catalysed by enoyl-[acyl-carrier protein] reductase I: PMA3_15415.
Step 10: Pimeloyl-[acyl-carrier protein] methyl ester <=> Pimeloyl-[acyl-carrier protein]. Pimeloyl-[acyl-carrier protein] methyl ester + H2O <=> Pimeloyl-[acyl-carrier protein] + Methanol (R09725, EC 3.1.1.85). Catalysed by pimeloyl-[acyl-carrier protein] methyl ester esterase: PMA3_27760.

Riboflavin biosynthesis, plants and bacteria, GTP => riboflavin/FMN/FAD (module M00125, complete in this genome)
Step 1: GTP <=> 2,5-Diamino-6-(5-phospho-D-ribosylamino)pyrimidin-4(3H)-one. GTP + 4 H2O <=> Formate + 2,5-Diamino-6-(5-phospho-D-ribosylamino)pyrimidin-4(3H)-one + 2 Orthophosphate (R00425, EC 3.5.4.25). Catalysed by GTP cyclohydrolase II: PMA3_26905; 3,4-dihydroxy 2-butanone 4-phosphate synthase / GTP cyclohydrolase II: PMA3_11220, PMA3_26935.
Step 2: 2,5-Diamino-6-(5-phospho-D-ribosylamino)pyrimidin-4(3H)-one <=> 5-Amino-6-(5'-phosphoribosylamino)uracil. 2,5-Diamino-6-(5-phospho-D-ribosylamino)pyrimidin-4(3H)-one + H2O <=> 5-Amino-6-(5'-phosphoribosylamino)uracil + Ammonia (R03459, EC 3.5.4.26). Catalysed by diaminohydroxyphosphoribosylaminopyrimidine deaminase / 5-amino-6-(5-phosphoribosylamino)uracil reductase: PMA3_26945.
Step 3: 5-Amino-6-(5'-phosphoribosylamino)uracil <=> 5-Amino-6-(5'-phospho-D-ribitylamino)uracil. 5-Amino-6-(5'-phospho-D-ribitylamino)uracil + NADP+ <=> 5-Amino-6-(5'-phosphoribosylamino)uracil + NADPH + H+ (R03458, EC 1.1.1.193). Catalysed by diaminohydroxyphosphoribosylaminopyrimidine deaminase / 5-amino-6-(5-phosphoribosylamino)uracil reductase: PMA3_26945.
Step 4: 5-Amino-6-(5'-phospho-D-ribitylamino)uracil <=> 5-Amino-6-(1-D-ribitylamino)uracil. 5-Amino-6-(5'-phospho-D-ribitylamino)uracil + H2O <=> 5-Amino-6-(1-D-ribitylamino)uracil + Orthophosphate (R07280, EC 3.1.3.104). Catalysed by FMN hydrolase / 5-amino-6-(5-phospho-D-ribitylamino)uracil phosphatase: PMA3_29280.
Step 5: New starting compound: D-Ribulose 5-phosphate <=> L-3,4-Dihydroxybutan-2-one 4-phosphate. D-Ribulose 5-phosphate <=> L-3,4-Dihydroxybutan-2-one 4-phosphate + Formate (R07281, EC 4.1.99.12). Catalysed by 3,4-dihydroxy 2-butanone 4-phosphate synthase / GTP cyclohydrolase II: PMA3_11220, PMA3_26935.
Step 6: 5-Amino-6-(1-D-ribitylamino)uracil + L-3,4-Dihydroxybutan-2-one 4-phosphate <=> 6,7-Dimethyl-8-(D-ribityl)lumazine. 5-Amino-6-(1-D-ribitylamino)uracil + L-3,4-Dihydroxybutan-2-one 4-phosphate <=> 6,7-Dimethyl-8-(D-ribityl)lumazine + 2 H2O + Orthophosphate (R04457, EC 2.5.1.78). Catalysed by 6,7-dimethyl-8-ribityllumazine synthase: PMA3_05655, ribH (PMA3_26930).
Step 7: 6,7-Dimethyl-8-(D-ribityl)lumazine <=> Riboflavin. 2 6,7-Dimethyl-8-(D-ribityl)lumazine <=> Riboflavin + 5-Amino-6-(1-D-ribitylamino)uracil (R00066, EC 2.5.1.9). Catalysed by riboflavin synthase: PMA3_26940.
Step 8: Riboflavin <=> FMN. ATP + Riboflavin <=> ADP + FMN (R00549, EC 2.7.1.26). Catalysed by riboflavin kinase / FMN adenylyltransferase: PMA3_03205.
Step 9: FMN <=> FAD. ATP + FMN <=> Diphosphate + FAD (R00161, EC 2.7.7.2). Catalysed by riboflavin kinase / FMN adenylyltransferase: PMA3_03205.

Histidine biosynthesis, PRPP => histidine (module M00026, complete in this genome)
Step 1: 5-Phospho-alpha-D-ribose 1-diphosphate <=> 1-(5-Phospho-D-ribosyl)-ATP. 1-(5-Phospho-D-ribosyl)-ATP + Diphosphate <=> ATP + 5-Phospho-alpha-D-ribose 1-diphosphate (R01071, EC 2.4.2.17). Catalysed by ATP phosphoribosyltransferase: hisG (PMA3_25020); ATP phosphoribosyltransferase regulatory subunit: hisZ (PMA3_02080).
Step 2: 1-(5-Phospho-D-ribosyl)-ATP <=> Phosphoribosyl-AMP. 1-(5-Phospho-D-ribosyl)-ATP + H2O <=> Phosphoribosyl-AMP + Diphosphate (R04035, EC 3.6.1.31). Catalysed by phosphoribosyl-ATP pyrophosphohydrolase: PMA3_01370.
Step 3: Phosphoribosyl-AMP <=> 5-(5-Phospho-D-ribosylaminoformimino)-1-(5-phosphoribosyl)-imidazole-4-carboxamide. Phosphoribosyl-AMP + H2O <=> 5-(5-Phospho-D-ribosylaminoformimino)-1-(5-phosphoribosyl)-imidazole-4-carboxamide (R04037, EC 3.5.4.19). Catalysed by phosphoribosyl-AMP cyclohydrolase: hisI (PMA3_01375).
Step 4: 5-(5-Phospho-D-ribosylaminoformimino)-1-(5-phosphoribosyl)-imidazole-4-carboxamide <=> N-(5'-Phospho-D-1'-ribulosylformimino)-5-amino-1-(5''-phospho-D-ribosyl)-4-imidazolecarboxamide (R04640, EC 5.3.1.16). Catalysed by phosphoribosylformimino-5-aminoimidazole carboxamide ribotide isomerase: PMA3_01090.
Step 5: N-(5'-Phospho-D-1'-ribulosylformimino)-5-amino-1-(5''-phospho-D-ribosyl)-4-imidazolecarboxamide <=> D-erythro-1-(Imidazol-4-yl)glycerol 3-phosphate. N-(5'-Phospho-D-1'-ribulosylformimino)-5-amino-1-(5''-phospho-D-ribosyl)-4-imidazolecarboxamide + L-Glutamine <=> D-erythro-1-(Imidazol-4-yl)glycerol 3-phosphate + 1-(5'-Phosphoribosyl)-5-amino-4-imidazolecarboxamide + L-Glutamate (R04558, EC 4.3.2.10). Catalysed by imidazole glycerol-phosphate synthase subunit HisF: PMA3_01095; imidazole glycerol-phosphate synthase subunit HisH: hisH (PMA3_01080).
Step 6: D-erythro-1-(Imidazol-4-yl)glycerol 3-phosphate <=> 3-(Imidazol-4-yl)-2-oxopropyl phosphate. D-erythro-1-(Imidazol-4-yl)glycerol 3-phosphate <=> 3-(Imidazol-4-yl)-2-oxopropyl phosphate + H2O (R03457, EC 4.2.1.19). Catalysed by imidazoleglycerol-phosphate dehydratase: PMA3_01075.
Step 7: 3-(Imidazol-4-yl)-2-oxopropyl phosphate <=> L-Histidinol phosphate. L-Histidinol phosphate + 2-Oxoglutarate <=> 3-(Imidazol-4-yl)-2-oxopropyl phosphate + L-Glutamate (R03243, EC 2.6.1.9). Catalysed by histidinol-phosphate aminotransferase: PMA3_20940, PMA3_25010.
Step 8: L-Histidinol phosphate <=> L-Histidinol. Reaction R03013. No gene is listed for this step.
Step 9: L-Histidinol <=> L-Histidinal. L-Histidinol + NAD+ <=> L-Histidinal + NADH + H+ (R03012, EC 1.1.1.23). Catalysed by histidinol dehydrogenase: PMA3_25015.
Step 10: L-Histidinal <=> L-Histidine. L-Histidinal + H2O + NAD+ <=> L-Histidine + NADH + H+ (R01163, EC 1.1.1.23). Catalysed by histidinol dehydrogenase: PMA3_25015.

Leucine degradation, leucine => acetoacetate + acetyl-CoA (module M00036, complete in this genome)
Step 1: L-Leucine <=> 4-Methyl-2-oxopentanoate. L-Leucine + 2-Oxoglutarate <=> 4-Methyl-2-oxopentanoate + L-Glutamate (R01090, EC 2.6.1.42). Catalysed by branched-chain amino acid aminotransferase: PMA3_15780, PMA3_24430.
Step 2: 4-Methyl-2-oxopentanoate + Enzyme N6-(lipoyl)lysine => [Dihydrolipoyllysine-residue (2-methylpropanoyl)transferase] S-(3-methylbutanoyl)dihydrolipoyllysine. 4-Methyl-2-oxopentanoate + Thiamin diphosphate <=> 3-Methyl-1-hydroxybutyl-ThPP + CO2 (R07601, EC 1.2.4.4). Catalysed by 2-oxoisovalerate dehydrogenase E1 component subunit alpha: PMA3_15760; 2-oxoisovalerate dehydrogenase E1 component subunit beta: PMA3_15765. Then: 3-Methyl-1-hydroxybutyl-ThPP + Enzyme N6-(lipoyl)lysine <=> [Dihydrolipoyllysine-residue (2-methylpropanoyl)transferase] S-(3-methylbutanoyl)dihydrolipoyllysine + Thiamin diphosphate (R07602, EC 1.2.4.4). Catalysed by 2-oxoisovalerate dehydrogenase E1 component subunit alpha: PMA3_15760; 2-oxoisovalerate dehydrogenase E1 component subunit beta: PMA3_15765.
